phosphopantothenate biosynthesis I in an organism or community that the file does not name
Subsystem of output_orthofinder_from_IAI1 (PaulineGHG/aucomana), a genome-scale metabolic model of an organism or community that the file does not name. It holds 4 reactions and 4 genes.

1. 3-methyl-2-oxobutanoate hydroxymethyltransferase
   a 5,10-methylenetetrahydrofolate + H2O + 3-methyl-2-oxobutanoate ⇌ 2-dehydropantoate + a tetrahydrofolate  (cytosol)
   Genes: SF0131

2. 2-dehydropantoate reductase, NADPH-specific
   H+ + 2-dehydropantoate + NADPH → (R)-pantoate + NADP+  (cytosol)
   Genes: SF0362

3. pantothenate synthetase
   β-alanine + ATP + (R)-pantoate → H+ + (R)-pantothenate + diphosphate + AMP  (cytosol)
   Genes: SF0130

4. pantothenate kinase
   (R)-pantothenate + ATP → H+ + (R)-4'-phosphopantothenate + ADP  (cytosol)
   Genes: SF4052

Genes: SF0362, SF0131, SF0130, SF4052